# Biosynthesis of nucleotide sugars - Bifidobacterium adolescentis BBMN23
KEGG pathway bado01250
Organism: Bifidobacterium adolescentis BBMN23 (Prokaryotes > Bacteria > Actinomycetota > Bifidobacterium)
Derived from the reference map by orthology, which does not show that the pathway is active here.
Only part of this genome's gene assignments is listed here.
Class: Pathway map

## UDP-MurNAc biosynthesis, Fru-6P => UDP-MurNAc (module M00995, complete in this genome)
(1) D-Fructose 6-phosphate => D-Glucosamine 6-phosphate. L-Glutamine + D-Fructose 6-phosphate <=> L-Glutamate + D-Glucosamine 6-phosphate (R00768, EC 2.6.1.16). Catalysed by glutamine---fructose-6-phosphate transaminase (isomerizing): BBMN23_0516.
(2) D-Glucosamine 6-phosphate => alpha-D-Glucosamine 1-phosphate. alpha-D-Glucosamine 1-phosphate <=> D-Glucosamine 6-phosphate (R02060, EC 5.4.2.10). Catalysed by phosphoglucosamine mutase: BBMN23_1414.
(3) alpha-D-Glucosamine 1-phosphate => N-Acetyl-alpha-D-glucosamine 1-phosphate. Acetyl-CoA + alpha-D-Glucosamine 1-phosphate <=> CoA + N-Acetyl-alpha-D-glucosamine 1-phosphate (R05332, EC 2.3.1.157). Catalysed by bifunctional UDP-N-acetylglucosamine pyrophosphorylase / glucosamine-1-phosphate N-acetyltransferase: BBMN23_1007.
(4) N-Acetyl-alpha-D-glucosamine 1-phosphate => UDP-N-acetyl-alpha-D-glucosamine. UTP + N-Acetyl-alpha-D-glucosamine 1-phosphate <=> Diphosphate + UDP-N-acetyl-alpha-D-glucosamine (R00416, EC 2.7.7.23). Catalysed by bifunctional UDP-N-acetylglucosamine pyrophosphorylase / glucosamine-1-phosphate N-acetyltransferase: BBMN23_1007.
(5) UDP-N-acetyl-alpha-D-glucosamine => UDP-N-acetyl-3-(1-carboxyvinyl)-D-glucosamine. Phosphoenolpyruvate + UDP-N-acetyl-alpha-D-glucosamine <=> UDP-N-acetyl-3-(1-carboxyvinyl)-D-glucosamine + Orthophosphate (R00660, EC 2.5.1.7). Catalysed by UDP-N-acetylglucosamine 1-carboxyvinyltransferase: BBMN23_0209.
(6) UDP-N-acetyl-3-(1-carboxyvinyl)-D-glucosamine => UDP-N-acetylmuramate. UDP-N-acetylmuramate + NAD+ <=> UDP-N-acetyl-3-(1-carboxyvinyl)-D-glucosamine + NADH + H+ (R03191, EC 1.3.1.98). Catalysed by UDP-N-acetylmuramate dehydrogenase: BBMN23_0325. Alternatively: UDP-N-acetylmuramate + NADP+ <=> UDP-N-acetyl-3-(1-carboxyvinyl)-D-glucosamine + NADPH + H+ (R03192, EC 1.3.1.98). Catalysed by UDP-N-acetylmuramate dehydrogenase: BBMN23_0325.

## dTDP-L-Rha biosynthesis, Glc-1P => dTDP-L-Rha (module M00793, complete in this genome)
(1) D-Glucose 1-phosphate => dTDP-glucose. dTTP + D-Glucose 1-phosphate <=> Diphosphate + dTDP-glucose (R02328, EC 2.7.7.24). Catalysed by glucose-1-phosphate thymidylyltransferase: BBMN23_1655.
(2) dTDP-glucose => dTDP-4-oxo-6-deoxy-D-glucose. dTDP-glucose <=> dTDP-4-oxo-6-deoxy-D-glucose + H2O (R06513, EC 4.2.1.46). Catalysed by dTDP-glucose 4,6-dehydratase: BBMN23_1644, BBMN23_1657.
(3) dTDP-4-oxo-6-deoxy-D-glucose <=> dTDP-4-dehydro-beta-L-rhamnose (R06514, EC 5.1.3.13). Catalysed by dTDP-4-dehydrorhamnose 3,5-epimerase/reductase: BBMN23_1656.
(4) dTDP-4-dehydro-beta-L-rhamnose => dTDP-L-rhamnose. dTDP-L-rhamnose + NADP+ <=> dTDP-4-dehydro-beta-L-rhamnose + NADPH + H+ (R02777, EC 1.1.1.133). Catalysed by dTDP-4-dehydrorhamnose 3,5-epimerase/reductase: BBMN23_1656.

## UDP-Glc biosynthesis, Glc => UDP-Glc (module M00549, complete in this genome)
(1) alpha-D-Glucose => alpha-D-Glucose 6-phosphate. Polyphosphate + alpha-D-Glucose <=> Polyphosphate + alpha-D-Glucose 6-phosphate (R02189, EC 2.7.1.63). Catalysed by polyphosphate glucokinase: BBMN23_1098.
(2) alpha-D-Glucose 6-phosphate => D-Glucose 1-phosphate. D-Glucose 1-phosphate <=> alpha-D-Glucose 6-phosphate (R00959, EC 5.4.2.2). Catalysed by phosphoglucomutase: BBMN23_0395.
(3) D-Glucose 1-phosphate => UDP-glucose. UTP + D-Glucose 1-phosphate <=> Diphosphate + UDP-glucose (R00289, EC 2.7.7.9). Catalysed by UTP--glucose-1-phosphate uridylyltransferase: BBMN23_0944.

## UDP-Gal biosynthesis, Gal => UDP-Gal (module M00554, complete in this genome)
(1) alpha-D-Galactose => alpha-D-Galactose 1-phosphate. ATP + alpha-D-Galactose <=> ADP + alpha-D-Galactose 1-phosphate (R01092, EC 2.7.1.6). Catalysed by galactokinase: BBMN23_1450.
(2) alpha-D-Galactose 1-phosphate => UDP-alpha-D-galactose. UDP-glucose + alpha-D-Galactose 1-phosphate <=> D-Glucose 1-phosphate + UDP-alpha-D-galactose (R00955, EC 2.7.7.12). Catalysed by UDPglucose--hexose-1-phosphate uridylyltransferase: BBMN23_1451.

## UDP-Galf biosynthesis, UDP-Glc => UDP-Galf (module M01004, complete in this genome)
(1) UDP-glucose <=> UDP-alpha-D-galactose (R00291, EC 5.1.3.2). Catalysed by UDP-glucose 4-epimerase: BBMN23_0423.
(2) UDP-alpha-D-galactose <=> UDP-alpha-D-galactofuranose (R00505, EC 5.4.99.9). Catalysed by UDP-galactopyranose mutase: BBMN23_0181.

## Further reactions
UDP-glucose => UDP-glucuronate. UDP-glucose + H2O + 2 NAD+ <=> UDP-glucuronate + 2 NADH + 2 H+ (R00286, EC 1.1.1.22). Catalysed by UDPglucose 6-dehydrogenase: BBMN23_1496, BBMN23_1649.
D-Glucose 1-phosphate => ADP-glucose. ATP + D-Glucose 1-phosphate <=> Diphosphate + ADP-glucose (R00948, EC 2.7.7.27). Catalysed by glucose-1-phosphate adenylyltransferase: BBMN23_0838.
alpha-D-Glucose 6-phosphate <=> D-Fructose 6-phosphate (R13199, EC 5.3.1.9). Catalysed by glucose-6-phosphate isomerase: BBMN23_0259.
UDP-L-arabinose <=> UDP-L-arabinofuranose (R09009, EC 5.4.99.9). Catalysed by UDP-galactopyranose mutase: BBMN23_0181.
D-Fructose => D-Fructose 6-phosphate. ATP + D-Fructose <=> ADP + D-Fructose 6-phosphate (R00760, EC 2.7.1.4). Catalysed by fructokinase: BBMN23_1241.

## Modules complete in this genome
UDP-Glc biosynthesis, Glc => UDP-Glc (M00549)
UDP-Gal biosynthesis, Gal => UDP-Gal (M00554)
dTDP-L-Rha biosynthesis, Glc-1P => dTDP-L-Rha (M00793)
UDP-GlcNAc biosynthesis, prokaryotes, Fru-6P => UDP-GlcNAc (M00909)
UDP-MurNAc biosynthesis, Fru-6P => UDP-MurNAc (M00995)
UDP-Galf biosynthesis, UDP-Glc => UDP-Galf (M01004)
